alpha-Linolenic acid metabolism in Rhodothermus marinus SG0.5JP17-172
Subsystem of Path2Models BMID000000140808, a genome-scale metabolic model of Rhodothermus marinus SG0.5JP17-172. It holds 9 reactions and 7 genes.
The model assigns no subsystems; reactions are grouped by the KEGG pathway of their KEGG reaction, so a group may be only a fragment of its pathway. Arrows are two-way because the pipeline did not curate directions.

- CoA + OPC4-3-ketoacyl-CoA <=> acetyl-CoA(4-) + jasmonoyl-CoA in the intracellular. R07899 (EC 2.3.1.16), encoded by MetaCyc_GJAN_1109_MONOMER or MetaCyc_GJAN_1563_MONOMER. KEGG R07899.
- CoA + OPC6-3-ketoacyl-CoA <=> acetyl-CoA(4-) + OPC4-CoA in the intracellular. R07895 (EC 2.3.1.16), encoded by MetaCyc_GJAN_1109_MONOMER or MetaCyc_GJAN_1563_MONOMER. KEGG R07895.
- CoA + OPC8-3-ketoacyl-CoA <=> acetyl-CoA(4-) + OPC6-CoA in the intracellular. R07891 (EC 2.3.1.16), encoded by MetaCyc_GJAN_1109_MONOMER or MetaCyc_GJAN_1563_MONOMER. KEGG R07891.
- H2O + OPC6-trans-2-enoyl-CoA <=> OPC6-3-hydroxyacyl-CoA in the intracellular. R07893 (EC 4.2.1.17, 4.2.1.74), encoded by MetaCyc_GJAN_687_MONOMER or MetaCyc_GJAN_1343_MONOMER or MetaCyc_GJAN_97_MONOMER or MetaCyc_GJAN_1273_MONOMER. KEGG R07893.
- H(+) + NADH(2-) + OPC6-3-ketoacyl-CoA <=> OPC6-3-hydroxyacyl-CoA + NAD(+) in the intracellular. R07894 (EC 1.1.1.211, 1.1.1.35), encoded by MetaCyc_GJAN_1108_MONOMER. KEGG R07894.
- H(+) + NADH(2-) + OPC8-3-ketoacyl-CoA <=> OPC8-3-hydroxyacyl-CoA + NAD(+) in the intracellular. R07890 (EC 1.1.1.211, 1.1.1.35), encoded by MetaCyc_GJAN_1108_MONOMER. KEGG R07890.
- H2O + OPC8-trans-2-enoyl-CoA <=> OPC8-3-hydroxyacyl-CoA in the intracellular. R07889 (EC 4.2.1.17, 4.2.1.74), encoded by MetaCyc_GJAN_687_MONOMER or MetaCyc_GJAN_1343_MONOMER or MetaCyc_GJAN_97_MONOMER or MetaCyc_GJAN_1273_MONOMER. KEGG R07889.
- H(+) + NADH(2-) + OPC4-3-ketoacyl-CoA <=> OPC4-3-hydroxyacyl-CoA + NAD(+) in the intracellular. R07898 (EC 1.1.1.211, 1.1.1.35), encoded by MetaCyc_GJAN_1108_MONOMER. KEGG R07898.
- H2O + OPC4-trans-2-enoyl-CoA <=> OPC4-3-hydroxyacyl-CoA in the intracellular. R07897 (EC 4.2.1.17, 4.2.1.74), encoded by MetaCyc_GJAN_687_MONOMER or MetaCyc_GJAN_1343_MONOMER or MetaCyc_GJAN_97_MONOMER or MetaCyc_GJAN_1273_MONOMER. KEGG R07897.